RBA model of The Consensus Genome-Scale Metabolic Model of Yeast (SchubertP/DeleteriousGenes): Reactions with no subsystem (part 18 of 84)
Organism: Saccharomyces cerevisiae S288C
5178 reactions and 1384 genes.

reaction | equation | compartment | EC | gene rule | PMID
PROD_YDR261C: production reaction for YDR261C (µmol) | 0.073 Ala-tRNA(Ala) [cytoplasm] + 3.208 GTP [cytoplasm] + 4.812 H2O [cytoplasm] + 0.013 Cys-tRNA(Cys) [cytoplasm] + 0.097 Asp-tRNA(Asp) [cytoplasm] + 0.083 Glu-tRNA(Glu) [cytoplasm] + 0.048 Phe-tRNA(Phe) [cytoplasm] + 0.06 Gly-tRNA(Gly) [cytoplasm] + 0.058 His-tRNA(His) [cytoplasm] + 0.113 Ile-tRNA(Ile) [cytoplasm] + 0.11 Lys-tRNA(Lys) [cytoplasm] + 0.124 Leu-tRNA(Leu) [cytoplasm] + 0.03 Met-tRNA(Met) [cytoplasm] + 0.115 Asn-tRNA(Asn) [cytoplasm] + 0.107 Pro-tRNA(Pro) [cytoplasm] + 0.072 Gln-tRNA(Gln) [cytoplasm] + 0.067 Arg-tRNA(Arg) [cytoplasm] + 0.167 Ser-tRNA(Ser) [cytoplasm] + 0.12 Thr-tRNA(Thr) [cytoplasm] + 0.066 Val-tRNA(Val) [cytoplasm] + 0.013 Trp-tRNA(Trp) [cytoplasm] + 0.068 Tyr-tRNA(Tyr) [cytoplasm] + 1.604 ATP [cytoplasm] → 0.073 tRNA(Ala) [cytoplasm] + 3.208 GDP [cytoplasm] + 4.812 phosphate [cytoplasm] + 6.416 H+ [cytoplasm] + 0.013 tRNA(Cys) [cytoplasm] + 0.097 tRNA(Asp) [cytoplasm] + 0.083 tRNA(Glu) [cytoplasm] + 0.048 tRNA(Phe) [cytoplasm] + 0.06 tRNA(Gly) [cytoplasm] + 0.058 tRNA(His) [cytoplasm] + 0.113 tRNA(Ile) [cytoplasm] + 0.11 tRNA(Lys) [cytoplasm] + 0.124 tRNA(Leu) [cytoplasm] + 0.03 tRNA(Met) [cytoplasm] + 0.115 tRNA(Asn) [cytoplasm] + 0.107 tRNA(Pro) [cytoplasm] + 0.072 tRNA(Gln) [cytoplasm] + 0.067 tRNA(Arg) [cytoplasm] + 0.167 tRNA(Ser) [cytoplasm] + 0.12 tRNA(Thr) [cytoplasm] + 0.066 tRNA(Val) [cytoplasm] + 0.013 tRNA(Trp) [cytoplasm] + 0.068 tRNA(Tyr) [cytoplasm] + 1.604 capacity pm_translation [cytoplasm] + 1.604 ADP [cytoplasm] + 0.0802 capacity pm_folding [cytoplasm] + macromolecule YDR261C (Q07793) [extracellular] | several | - | - | -
V_EC_13BGHe_iso1: 13BGHe_iso1_enzyme concentration (µmol) | macromolecule YDR261C (Q07793) [extracellular] + 15.102 fwd efficiency 13BGHe_iso1_enzyme [cytoplasm] → 1.604 compartment density for cell [cell] | several | - | EXG2 | -
PROD_YDR268W: production reaction for YDR268W (µmol) | 0.023 Ala-tRNA(Ala) [cytoplasm] + 0.758 GTP [cytoplasm] + 1.516 H2O [cytoplasm] + 0.002 Cys-tRNA(Cys) [cytoplasm] + 0.022 Asp-tRNA(Asp) [cytoplasm] + 0.022 Glu-tRNA(Glu) [cytoplasm] + 0.016 Phe-tRNA(Phe) [cytoplasm] + 0.017 Gly-tRNA(Gly) [cytoplasm] + 0.012 His-tRNA(His) [cytoplasm] + 0.023 Ile-tRNA(Ile) [cytoplasm] + 0.035 Lys-tRNA(Lys) [cytoplasm] + 0.035 Leu-tRNA(Leu) [cytoplasm] + 0.01 Met-tRNA(Met) [cytoplasm] + 0.018 Asn-tRNA(Asn) [cytoplasm] + 0.017 Pro-tRNA(Pro) [cytoplasm] + 0.015 Gln-tRNA(Gln) [cytoplasm] + 0.017 Arg-tRNA(Arg) [cytoplasm] + 0.033 Ser-tRNA(Ser) [cytoplasm] + 0.017 Thr-tRNA(Thr) [cytoplasm] + 0.029 Val-tRNA(Val) [cytoplasm] + 0.004 Trp-tRNA(Trp) [cytoplasm] + 0.012 Tyr-tRNA(Tyr) [cytoplasm] + 0.758 ATP [cytoplasm] + 0.379 ATP [mitochondrion] + 0.379 H2O [mitochondrion] → 0.023 tRNA(Ala) [cytoplasm] + 0.758 GDP [cytoplasm] + 1.516 phosphate [cytoplasm] + 1.895 H+ [cytoplasm] + 0.002 tRNA(Cys) [cytoplasm] + 0.022 tRNA(Asp) [cytoplasm] + 0.022 tRNA(Glu) [cytoplasm] + 0.016 tRNA(Phe) [cytoplasm] + 0.017 tRNA(Gly) [cytoplasm] + 0.012 tRNA(His) [cytoplasm] + 0.023 tRNA(Ile) [cytoplasm] + 0.035 tRNA(Lys) [cytoplasm] + 0.035 tRNA(Leu) [cytoplasm] + 0.01 tRNA(Met) [cytoplasm] + 0.018 tRNA(Asn) [cytoplasm] + 0.017 tRNA(Pro) [cytoplasm] + 0.015 tRNA(Gln) [cytoplasm] + 0.017 tRNA(Arg) [cytoplasm] + 0.033 tRNA(Ser) [cytoplasm] + 0.017 tRNA(Thr) [cytoplasm] + 0.029 tRNA(Val) [cytoplasm] + 0.004 tRNA(Trp) [cytoplasm] + 0.012 tRNA(Tyr) [cytoplasm] + 0.379 capacity pm_translation [cytoplasm] + 0.758 ADP [cytoplasm] + 0.01895 capacity pm_folding [cytoplasm] + 0.01895 capacity pm_tom_translocation [cytoplasm] + 0.379 ADP [mitochondrion] + 0.379 phosphate [mitochondrion] + 0.379 H+ [mitochondrion] + 0.01895 capacity pm_tim23_translocation [cytoplasm] + macromolecule YDR268W (P04803) [mitochondrion] | several | - | - | -
V_EC_TRPTRSm: TRPTRSm_enzyme concentration (µmol) | macromolecule YDR268W (P04803) [mitochondrion] + 2.61 fwd efficiency TRPTRSm_enzyme [cytoplasm] → 0.379 compartment density for m [mitochondrion] + 0.379 compartment density for cell [cell] | several | - | MSW1 | -
PROD_YDR270W: production reaction for YDR270W (µmol) | 0.063 Ala-tRNA(Ala) [cytoplasm] + 2.008 GTP [cytoplasm] + 3.012 H2O [cytoplasm] + 0.028 Cys-tRNA(Cys) [cytoplasm] + 0.051 Asp-tRNA(Asp) [cytoplasm] + 0.062 Glu-tRNA(Glu) [cytoplasm] + 0.045 Phe-tRNA(Phe) [cytoplasm] + 0.069 Gly-tRNA(Gly) [cytoplasm] + 0.012 His-tRNA(His) [cytoplasm] + 0.096 Ile-tRNA(Ile) [cytoplasm] + 0.06 Lys-tRNA(Lys) [cytoplasm] + 0.09 Leu-tRNA(Leu) [cytoplasm] + 0.026 Met-tRNA(Met) [cytoplasm] + 0.05 Asn-tRNA(Asn) [cytoplasm] + 0.029 Pro-tRNA(Pro) [cytoplasm] + 0.022 Gln-tRNA(Gln) [cytoplasm] + 0.025 Arg-tRNA(Arg) [cytoplasm] + 0.082 Ser-tRNA(Ser) [cytoplasm] + 0.076 Thr-tRNA(Thr) [cytoplasm] + 0.083 Val-tRNA(Val) [cytoplasm] + 0.009 Trp-tRNA(Trp) [cytoplasm] + 0.026 Tyr-tRNA(Tyr) [cytoplasm] + 1.004 ATP [cytoplasm] → 0.063 tRNA(Ala) [cytoplasm] + 2.008 GDP [cytoplasm] + 3.012 phosphate [cytoplasm] + 4.016 H+ [cytoplasm] + 0.028 tRNA(Cys) [cytoplasm] + 0.051 tRNA(Asp) [cytoplasm] + 0.062 tRNA(Glu) [cytoplasm] + 0.045 tRNA(Phe) [cytoplasm] + 0.069 tRNA(Gly) [cytoplasm] + 0.012 tRNA(His) [cytoplasm] + 0.096 tRNA(Ile) [cytoplasm] + 0.06 tRNA(Lys) [cytoplasm] + 0.09 tRNA(Leu) [cytoplasm] + 0.026 tRNA(Met) [cytoplasm] + 0.05 tRNA(Asn) [cytoplasm] + 0.029 tRNA(Pro) [cytoplasm] + 0.022 tRNA(Gln) [cytoplasm] + 0.025 tRNA(Arg) [cytoplasm] + 0.082 tRNA(Ser) [cytoplasm] + 0.076 tRNA(Thr) [cytoplasm] + 0.083 tRNA(Val) [cytoplasm] + 0.009 tRNA(Trp) [cytoplasm] + 0.026 tRNA(Tyr) [cytoplasm] + 1.004 capacity pm_translation [cytoplasm] + 1.004 ADP [cytoplasm] + 0.0502 capacity pm_folding [cytoplasm] + macromolecule YDR270W (P38995) [Golgi] | several | - | - | -
V_EC_r_4334: r_4334_enzyme concentration (µmol) | macromolecule YDR270W (P38995) [Golgi] + 45 fwd efficiency r_4334_enzyme [cytoplasm] → 1.004 compartment density for g [Golgi] + 1.004 compartment density for cell [cell] | several | - | CCC2 | -
PROD_YDR272W: production reaction for YDR272W (µmol) | 0.012 Ala-tRNA(Ala) + 0.548 GTP + 0.822 H2O + 0.008 Cys-tRNA(Cys) + 0.02 Asp-tRNA(Asp) + 0.024 Glu-tRNA(Glu) + 0.009 Phe-tRNA(Phe) + 0.016 Gly-tRNA(Gly) + 0.008 His-tRNA(His) + 0.016 Ile-tRNA(Ile) + 0.025 Lys-tRNA(Lys) + 0.019 Leu-tRNA(Leu) + 0.007 Met-tRNA(Met) + 0.015 Asn-tRNA(Asn) + 0.013 Pro-tRNA(Pro) + 0.006 Gln-tRNA(Gln) + 0.013 Arg-tRNA(Arg) + 0.014 Ser-tRNA(Ser) + 0.019 Thr-tRNA(Thr) + 0.017 Val-tRNA(Val) + 0.004 Trp-tRNA(Trp) + 0.009 Tyr-tRNA(Tyr) + 0.002 Zn(2+) + 0.274 ATP → 0.012 tRNA(Ala) + 0.548 GDP + 0.822 phosphate + 1.096 H+ + 0.008 tRNA(Cys) + 0.02 tRNA(Asp) + 0.024 tRNA(Glu) + 0.009 tRNA(Phe) + 0.016 tRNA(Gly) + 0.008 tRNA(His) + 0.016 tRNA(Ile) + 0.025 tRNA(Lys) + 0.019 tRNA(Leu) + 0.007 tRNA(Met) + 0.015 tRNA(Asn) + 0.013 tRNA(Pro) + 0.006 tRNA(Gln) + 0.013 tRNA(Arg) + 0.014 tRNA(Ser) + 0.019 tRNA(Thr) + 0.017 tRNA(Val) + 0.004 tRNA(Trp) + 0.009 tRNA(Tyr) + 0.274 capacity pm_translation + 0.274 ADP + 0.0137 capacity pm_folding + macromolecule YDR272W (Q05584) | cytoplasm | - | - | -
V_EC_GLYOX: GLYOX_enzyme concentration (µmol) | macromolecule YDR272W (Q05584) [cytoplasm] + 101.538 fwd efficiency GLYOX_enzyme [cytoplasm] → 0.274 compartment density for c [cytoplasm] + 0.274 compartment density for cell [cell] | several | - | GLO2 | -
PROD_YDR284C: production reaction for YDR284C (µmol) | 0.012 Ala-tRNA(Ala) [cytoplasm] + 0.578 GTP [cytoplasm] + 0.867 H2O [cytoplasm] + 0.003 Cys-tRNA(Cys) [cytoplasm] + 0.017 Asp-tRNA(Asp) [cytoplasm] + 0.012 Glu-tRNA(Glu) [cytoplasm] + 0.023 Phe-tRNA(Phe) [cytoplasm] + 0.014 Gly-tRNA(Gly) [cytoplasm] + 0.009 His-tRNA(His) [cytoplasm] + 0.021 Ile-tRNA(Ile) [cytoplasm] + 0.007 Lys-tRNA(Lys) [cytoplasm] + 0.042 Leu-tRNA(Leu) [cytoplasm] + 0.009 Met-tRNA(Met) [cytoplasm] + 0.01 Asn-tRNA(Asn) [cytoplasm] + 0.019 Pro-tRNA(Pro) [cytoplasm] + 0.007 Gln-tRNA(Gln) [cytoplasm] + 0.017 Arg-tRNA(Arg) [cytoplasm] + 0.018 Ser-tRNA(Ser) [cytoplasm] + 0.018 Thr-tRNA(Thr) [cytoplasm] + 0.014 Val-tRNA(Val) [cytoplasm] + 0.005 Trp-tRNA(Trp) [cytoplasm] + 0.012 Tyr-tRNA(Tyr) [cytoplasm] + 0.289 ATP [cytoplasm] → 0.012 tRNA(Ala) [cytoplasm] + 0.578 GDP [cytoplasm] + 0.867 phosphate [cytoplasm] + 1.156 H+ [cytoplasm] + 0.003 tRNA(Cys) [cytoplasm] + 0.017 tRNA(Asp) [cytoplasm] + 0.012 tRNA(Glu) [cytoplasm] + 0.023 tRNA(Phe) [cytoplasm] + 0.014 tRNA(Gly) [cytoplasm] + 0.009 tRNA(His) [cytoplasm] + 0.021 tRNA(Ile) [cytoplasm] + 0.007 tRNA(Lys) [cytoplasm] + 0.042 tRNA(Leu) [cytoplasm] + 0.009 tRNA(Met) [cytoplasm] + 0.01 tRNA(Asn) [cytoplasm] + 0.019 tRNA(Pro) [cytoplasm] + 0.007 tRNA(Gln) [cytoplasm] + 0.017 tRNA(Arg) [cytoplasm] + 0.018 tRNA(Ser) [cytoplasm] + 0.018 tRNA(Thr) [cytoplasm] + 0.014 tRNA(Val) [cytoplasm] + 0.005 tRNA(Trp) [cytoplasm] + 0.012 tRNA(Tyr) [cytoplasm] + 0.289 capacity pm_translation [cytoplasm] + 0.289 ADP [cytoplasm] + 0.01445 capacity pm_folding [cytoplasm] + macromolecule YDR284C (Q05521) [vacuole] | several | - | - | -
V_EC_r_2354: r_2354_enzyme concentration (µmol) | macromolecule YDR284C (Q05521) [vacuole] + 10.314 fwd efficiency r_2354_enzyme [cytoplasm] → 0.289 compartment density for v [vacuole] + 0.289 compartment density for cell [cell] | several | - | DPP1 | -
V_EC_r_3227: r_3227_enzyme concentration (µmol) | macromolecule YDR284C (Q05521) [vacuole] + 10.314 fwd efficiency r_3227_enzyme [cytoplasm] → 0.289 compartment density for v [vacuole] + 0.289 compartment density for cell [cell] | several | - | DPP1 | -
V_EC_r_2352: r_2352_enzyme concentration (µmol) | macromolecule YDR284C (Q05521) [vacuole] + 10.314 fwd efficiency r_2352_enzyme [cytoplasm] → 0.289 compartment density for v [vacuole] + 0.289 compartment density for cell [cell] | several | - | DPP1 | -
V_EC_r_3247: r_3247_enzyme concentration (µmol) | macromolecule YDR284C (Q05521) [vacuole] + 10.314 fwd efficiency r_3247_enzyme [cytoplasm] → 0.289 compartment density for v [vacuole] + 0.289 compartment density for cell [cell] | several | - | DPP1 | -
V_EC_r_2358: r_2358_enzyme concentration (µmol) | macromolecule YDR284C (Q05521) [vacuole] + 10.314 fwd efficiency r_2358_enzyme [cytoplasm] → 0.289 compartment density for v [vacuole] + 0.289 compartment density for cell [cell] | several | - | DPP1 | -
V_EC_r_3230: r_3230_enzyme concentration (µmol) | macromolecule YDR284C (Q05521) [vacuole] + 10.314 fwd efficiency r_3230_enzyme [cytoplasm] → 0.289 compartment density for v [vacuole] + 0.289 compartment density for cell [cell] | several | - | DPP1 | -
V_EC_r_2355: r_2355_enzyme concentration (µmol) | macromolecule YDR284C (Q05521) [vacuole] + 10.314 fwd efficiency r_2355_enzyme [cytoplasm] → 0.289 compartment density for v [vacuole] + 0.289 compartment density for cell [cell] | several | - | DPP1 | -
V_EC_r_2356: r_2356_enzyme concentration (µmol) | macromolecule YDR284C (Q05521) [vacuole] + 10.314 fwd efficiency r_2356_enzyme [cytoplasm] → 0.289 compartment density for v [vacuole] + 0.289 compartment density for cell [cell] | several | - | DPP1 | -
V_EC_r_3225: r_3225_enzyme concentration (µmol) | macromolecule YDR284C (Q05521) [vacuole] + 10.314 fwd efficiency r_3225_enzyme [cytoplasm] → 0.289 compartment density for v [vacuole] + 0.289 compartment density for cell [cell] | several | - | DPP1 | -
V_EC_r_3244: r_3244_enzyme concentration (µmol) | macromolecule YDR284C (Q05521) [vacuole] + 10.314 fwd efficiency r_3244_enzyme [cytoplasm] → 0.289 compartment density for v [vacuole] + 0.289 compartment density for cell [cell] | several | - | DPP1 | -
V_EC_r_2359: r_2359_enzyme concentration (µmol) | macromolecule YDR284C (Q05521) [vacuole] + 10.314 fwd efficiency r_2359_enzyme [cytoplasm] → 0.289 compartment density for v [vacuole] + 0.289 compartment density for cell [cell] | several | - | DPP1 | -
V_EC_r_3231: r_3231_enzyme concentration (µmol) | macromolecule YDR284C (Q05521) [vacuole] + 10.314 fwd efficiency r_3231_enzyme [cytoplasm] → 0.289 compartment density for v [vacuole] + 0.289 compartment density for cell [cell] | several | - | DPP1 | -
V_EC_r_2353: r_2353_enzyme concentration (µmol) | macromolecule YDR284C (Q05521) [vacuole] + 10.314 fwd efficiency r_2353_enzyme [cytoplasm] → 0.289 compartment density for v [vacuole] + 0.289 compartment density for cell [cell] | several | - | DPP1 | -
V_EC_r_2357: r_2357_enzyme concentration (µmol) | macromolecule YDR284C (Q05521) [vacuole] + 10.314 fwd efficiency r_2357_enzyme [cytoplasm] → 0.289 compartment density for v [vacuole] + 0.289 compartment density for cell [cell] | several | - | DPP1 | -
V_EC_r_3226: r_3226_enzyme concentration (µmol) | macromolecule YDR284C (Q05521) [vacuole] + 10.314 fwd efficiency r_3226_enzyme [cytoplasm] → 0.289 compartment density for v [vacuole] + 0.289 compartment density for cell [cell] | several | - | DPP1 | -
V_EC_r_3246: r_3246_enzyme concentration (µmol) | macromolecule YDR284C (Q05521) [vacuole] + 10.314 fwd efficiency r_3246_enzyme [cytoplasm] → 0.289 compartment density for v [vacuole] + 0.289 compartment density for cell [cell] | several | - | DPP1 | -
V_EC_r_3228: r_3228_enzyme concentration (µmol) | macromolecule YDR284C (Q05521) [vacuole] + 36.054 fwd efficiency r_3228_enzyme [cytoplasm] → 0.289 compartment density for v [vacuole] + 0.289 compartment density for cell [cell] | several | - | DPP1 | -
V_EC_r_3224: r_3224_enzyme concentration (µmol) | macromolecule YDR284C (Q05521) [vacuole] + 10.314 fwd efficiency r_3224_enzyme [cytoplasm] → 0.289 compartment density for v [vacuole] + 0.289 compartment density for cell [cell] | several | - | DPP1 | -
V_EC_r_3229: r_3229_enzyme concentration (µmol) | macromolecule YDR284C (Q05521) [vacuole] + 10.314 fwd efficiency r_3229_enzyme [cytoplasm] → 0.289 compartment density for v [vacuole] + 0.289 compartment density for cell [cell] | several | - | DPP1 | -
V_EC_r_3245: r_3245_enzyme concentration (µmol) | macromolecule YDR284C (Q05521) [vacuole] + 10.314 fwd efficiency r_3245_enzyme [cytoplasm] → 0.289 compartment density for v [vacuole] + 0.289 compartment density for cell [cell] | several | - | DPP1 | -
PROD_YDR287W: production reaction for YDR287W (µmol) | 0.02 Ala-tRNA(Ala) + 0.584 GTP + 0.876 H2O + 0.009 Cys-tRNA(Cys) + 0.011 Asp-tRNA(Asp) + 0.023 Glu-tRNA(Glu) + 0.014 Phe-tRNA(Phe) + 0.032 Gly-tRNA(Gly) + 0.006 His-tRNA(His) + 0.018 Ile-tRNA(Ile) + 0.018 Lys-tRNA(Lys) + 0.024 Leu-tRNA(Leu) + 0.007 Met-tRNA(Met) + 0.016 Asn-tRNA(Asn) + 0.01 Pro-tRNA(Pro) + 0.007 Gln-tRNA(Gln) + 0.009 Arg-tRNA(Arg) + 0.019 Ser-tRNA(Ser) + 0.014 Thr-tRNA(Thr) + 0.019 Val-tRNA(Val) + 0.006 Trp-tRNA(Trp) + 0.01 Tyr-tRNA(Tyr) + 0.001 Mg(2+) + 0.292 ATP → 0.02 tRNA(Ala) + 0.584 GDP + 0.876 phosphate + 1.168 H+ + 0.009 tRNA(Cys) + 0.011 tRNA(Asp) + 0.023 tRNA(Glu) + 0.014 tRNA(Phe) + 0.032 tRNA(Gly) + 0.006 tRNA(His) + 0.018 tRNA(Ile) + 0.018 tRNA(Lys) + 0.024 tRNA(Leu) + 0.007 tRNA(Met) + 0.016 tRNA(Asn) + 0.01 tRNA(Pro) + 0.007 tRNA(Gln) + 0.009 tRNA(Arg) + 0.019 tRNA(Ser) + 0.014 tRNA(Thr) + 0.019 tRNA(Val) + 0.006 tRNA(Trp) + 0.01 tRNA(Tyr) + 0.292 capacity pm_translation + 0.292 ADP + 0.0146 capacity pm_folding + macromolecule YDR287W (Q05533) | cytoplasm | - | - | -
V_EC_MI1PP_iso1: MI1PP_iso1_enzyme concentration (µmol) | macromolecule YDR287W (Q05533) [cytoplasm] + 14.7902 fwd efficiency MI1PP_iso1_enzyme [cytoplasm] → 0.292 compartment density for c [cytoplasm] + 0.292 compartment density for cell [cell] | several | - | INM2 | -
PROD_YDR294C: production reaction for YDR294C (µmol) | 0.037 Ala-tRNA(Ala) [cytoplasm] + 1.178 GTP [cytoplasm] + 1.767 H2O [cytoplasm] + 0.009 Cys-tRNA(Cys) [cytoplasm] + 0.029 Asp-tRNA(Asp) [cytoplasm] + 0.029 Glu-tRNA(Glu) [cytoplasm] + 0.024 Phe-tRNA(Phe) [cytoplasm] + 0.047 Gly-tRNA(Gly) [cytoplasm] + 0.019 His-tRNA(His) [cytoplasm] + 0.037 Ile-tRNA(Ile) [cytoplasm] + 0.04 Lys-tRNA(Lys) [cytoplasm] + 0.059 Leu-tRNA(Leu) [cytoplasm] + 0.018 Met-tRNA(Met) [cytoplasm] + 0.026 Asn-tRNA(Asn) [cytoplasm] + 0.029 Pro-tRNA(Pro) [cytoplasm] + 0.015 Gln-tRNA(Gln) [cytoplasm] + 0.021 Arg-tRNA(Arg) [cytoplasm] + 0.043 Ser-tRNA(Ser) [cytoplasm] + 0.031 Thr-tRNA(Thr) [cytoplasm] + 0.042 Val-tRNA(Val) [cytoplasm] + 0.007 Trp-tRNA(Trp) [cytoplasm] + 0.027 Tyr-tRNA(Tyr) [cytoplasm] + 0.001 pyridoxal 5'-phosphate [cytoplasm] + 0.589 ATP [cytoplasm] → 0.037 tRNA(Ala) [cytoplasm] + 1.178 GDP [cytoplasm] + 1.767 phosphate [cytoplasm] + 2.356 H+ [cytoplasm] + 0.009 tRNA(Cys) [cytoplasm] + 0.029 tRNA(Asp) [cytoplasm] + 0.029 tRNA(Glu) [cytoplasm] + 0.024 tRNA(Phe) [cytoplasm] + 0.047 tRNA(Gly) [cytoplasm] + 0.019 tRNA(His) [cytoplasm] + 0.037 tRNA(Ile) [cytoplasm] + 0.04 tRNA(Lys) [cytoplasm] + 0.059 tRNA(Leu) [cytoplasm] + 0.018 tRNA(Met) [cytoplasm] + 0.026 tRNA(Asn) [cytoplasm] + 0.029 tRNA(Pro) [cytoplasm] + 0.015 tRNA(Gln) [cytoplasm] + 0.021 tRNA(Arg) [cytoplasm] + 0.043 tRNA(Ser) [cytoplasm] + 0.031 tRNA(Thr) [cytoplasm] + 0.042 tRNA(Val) [cytoplasm] + 0.007 tRNA(Trp) [cytoplasm] + 0.027 tRNA(Tyr) [cytoplasm] + 0.589 capacity pm_translation [cytoplasm] + 0.589 ADP [cytoplasm] + 0.02945 capacity pm_folding [cytoplasm] + macromolecule YDR294C (Q05567) [endoplasmic reticulum] | several | - | - | -
V_EC_r_0921: r_0921_enzyme concentration (µmol) | macromolecule YDR294C (Q05567) [endoplasmic reticulum] + 19.566 fwd efficiency r_0921_enzyme [cytoplasm] → 0.589 compartment density for er [endoplasmic reticulum] + 0.589 compartment density for cell [cell] | several | - | DPL1 | -
V_EC_SGPL11r: SGPL11r_enzyme concentration (µmol) | macromolecule YDR294C (Q05567) [endoplasmic reticulum] + 4.104 fwd efficiency SGPL11r_enzyme [cytoplasm] → 0.589 compartment density for er [endoplasmic reticulum] + 0.589 compartment density for cell [cell] | several | - | DPL1 | -
PROD_YDR296W: production reaction for YDR296W (µmol) | 0.01 Ala-tRNA(Ala) [cytoplasm] + 0.452 GTP [cytoplasm] + 0.904 H2O [cytoplasm] + 0.004 Cys-tRNA(Cys) [cytoplasm] + 0.01 Asp-tRNA(Asp) [cytoplasm] + 0.015 Glu-tRNA(Glu) [cytoplasm] + 0.008 Phe-tRNA(Phe) [cytoplasm] + 0.006 Gly-tRNA(Gly) [cytoplasm] + 0.006 His-tRNA(His) [cytoplasm] + 0.009 Ile-tRNA(Ile) [cytoplasm] + 0.02 Lys-tRNA(Lys) [cytoplasm] + 0.019 Leu-tRNA(Leu) [cytoplasm] + 0.003 Met-tRNA(Met) [cytoplasm] + 0.013 Asn-tRNA(Asn) [cytoplasm] + 0.012 Pro-tRNA(Pro) [cytoplasm] + 0.015 Gln-tRNA(Gln) [cytoplasm] + 0.017 Arg-tRNA(Arg) [cytoplasm] + 0.017 Ser-tRNA(Ser) [cytoplasm] + 0.007 Thr-tRNA(Thr) [cytoplasm] + 0.017 Val-tRNA(Val) [cytoplasm] + 0.007 Trp-tRNA(Trp) [cytoplasm] + 0.011 Tyr-tRNA(Tyr) [cytoplasm] + 0.452 ATP [cytoplasm] + 0.226 ATP [mitochondrion] + 0.226 H2O [mitochondrion] → 0.01 tRNA(Ala) [cytoplasm] + 0.452 GDP [cytoplasm] + 0.904 phosphate [cytoplasm] + 1.13 H+ [cytoplasm] + 0.004 tRNA(Cys) [cytoplasm] + 0.01 tRNA(Asp) [cytoplasm] + 0.015 tRNA(Glu) [cytoplasm] + 0.008 tRNA(Phe) [cytoplasm] + 0.006 tRNA(Gly) [cytoplasm] + 0.006 tRNA(His) [cytoplasm] + 0.009 tRNA(Ile) [cytoplasm] + 0.02 tRNA(Lys) [cytoplasm] + 0.019 tRNA(Leu) [cytoplasm] + 0.003 tRNA(Met) [cytoplasm] + 0.013 tRNA(Asn) [cytoplasm] + 0.012 tRNA(Pro) [cytoplasm] + 0.015 tRNA(Gln) [cytoplasm] + 0.017 tRNA(Arg) [cytoplasm] + 0.017 tRNA(Ser) [cytoplasm] + 0.007 tRNA(Thr) [cytoplasm] + 0.017 tRNA(Val) [cytoplasm] + 0.007 tRNA(Trp) [cytoplasm] + 0.011 tRNA(Tyr) [cytoplasm] + 0.226 capacity pm_translation [cytoplasm] + 0.452 ADP [cytoplasm] + 0.0113 capacity pm_folding [cytoplasm] + 0.0113 capacity pm_tom_translocation [cytoplasm] + 0.226 ADP [mitochondrion] + 0.226 phosphate [mitochondrion] + 0.226 H+ [mitochondrion] + 0.0113 capacity pm_tim23_translocation [cytoplasm] + macromolecule YDR296W (Q06630) [mitochondrion] | several | - | - | -
PROD_YDR297W: production reaction for YDR297W (µmol) | 0.03 Ala-tRNA(Ala) [cytoplasm] + 0.698 GTP [cytoplasm] + 1.047 H2O [cytoplasm] + 0.001 Cys-tRNA(Cys) [cytoplasm] + 0.012 Asp-tRNA(Asp) [cytoplasm] + 0.022 Glu-tRNA(Glu) [cytoplasm] + 0.031 Phe-tRNA(Phe) [cytoplasm] + 0.017 Gly-tRNA(Gly) [cytoplasm] + 0.018 His-tRNA(His) [cytoplasm] + 0.02 Ile-tRNA(Ile) [cytoplasm] + 0.025 Lys-tRNA(Lys) [cytoplasm] + 0.034 Leu-tRNA(Leu) [cytoplasm] + 0.014 Met-tRNA(Met) [cytoplasm] + 0.016 Asn-tRNA(Asn) [cytoplasm] + 0.015 Pro-tRNA(Pro) [cytoplasm] + 0.012 Gln-tRNA(Gln) [cytoplasm] + 0.011 Arg-tRNA(Arg) [cytoplasm] + 0.01 Ser-tRNA(Ser) [cytoplasm] + 0.02 Thr-tRNA(Thr) [cytoplasm] + 0.018 Val-tRNA(Val) [cytoplasm] + 0.006 Trp-tRNA(Trp) [cytoplasm] + 0.017 Tyr-tRNA(Tyr) [cytoplasm] + 0.349 ATP [cytoplasm] → 0.03 tRNA(Ala) [cytoplasm] + 0.698 GDP [cytoplasm] + 1.047 phosphate [cytoplasm] + 1.396 H+ [cytoplasm] + 0.001 tRNA(Cys) [cytoplasm] + 0.012 tRNA(Asp) [cytoplasm] + 0.022 tRNA(Glu) [cytoplasm] + 0.031 tRNA(Phe) [cytoplasm] + 0.017 tRNA(Gly) [cytoplasm] + 0.018 tRNA(His) [cytoplasm] + 0.02 tRNA(Ile) [cytoplasm] + 0.025 tRNA(Lys) [cytoplasm] + 0.034 tRNA(Leu) [cytoplasm] + 0.014 tRNA(Met) [cytoplasm] + 0.016 tRNA(Asn) [cytoplasm] + 0.015 tRNA(Pro) [cytoplasm] + 0.012 tRNA(Gln) [cytoplasm] + 0.011 tRNA(Arg) [cytoplasm] + 0.01 tRNA(Ser) [cytoplasm] + 0.02 tRNA(Thr) [cytoplasm] + 0.018 tRNA(Val) [cytoplasm] + 0.006 tRNA(Trp) [cytoplasm] + 0.017 tRNA(Tyr) [cytoplasm] + 0.349 capacity pm_translation [cytoplasm] + 0.349 ADP [cytoplasm] + 0.01745 capacity pm_folding [cytoplasm] + macromolecule YDR297W (P38992) [endoplasmic reticulum] | several | - | - | -
V_EC_r_0261: r_0261_enzyme concentration (µmol) | macromolecule YDR297W (P38992) [endoplasmic reticulum] + 13.446 fwd efficiency r_0261_enzyme [cytoplasm] → 0.349 compartment density for er [endoplasmic reticulum] + 0.349 compartment density for cell [cell] | several | - | SUR2 | -
V_EC_r_0922: r_0922_enzyme concentration (µmol) | macromolecule YDR297W (P38992) [endoplasmic reticulum] + 3.03473 fwd efficiency r_0922_enzyme [cytoplasm] → 0.349 compartment density for er [endoplasmic reticulum] + 0.349 compartment density for cell [cell] | several | - | SUR2 | -
V_EC_r_0259: r_0259_enzyme concentration (µmol) | macromolecule YDR297W (P38992) [endoplasmic reticulum] + 13.446 fwd efficiency r_0259_enzyme [cytoplasm] → 0.349 compartment density for er [endoplasmic reticulum] + 0.349 compartment density for cell [cell] | several | - | SUR2 | -
PROD_YDR298C: production reaction for YDR298C (µmol) | 0.021 Ala-tRNA(Ala) [cytoplasm] + 0.424 GTP [cytoplasm] + 0.848 H2O [cytoplasm] + 0.001 Cys-tRNA(Cys) [cytoplasm] + 0.01 Asp-tRNA(Asp) [cytoplasm] + 0.011 Glu-tRNA(Glu) [cytoplasm] + 0.008 Phe-tRNA(Phe) [cytoplasm] + 0.013 Gly-tRNA(Gly) [cytoplasm] + 0.003 His-tRNA(His) [cytoplasm] + 0.01 Ile-tRNA(Ile) [cytoplasm] + 0.023 Lys-tRNA(Lys) [cytoplasm] + 0.028 Leu-tRNA(Leu) [cytoplasm] + 0.001 Met-tRNA(Met) [cytoplasm] + 0.013 Asn-tRNA(Asn) [cytoplasm] + 0.008 Pro-tRNA(Pro) [cytoplasm] + 0.005 Gln-tRNA(Gln) [cytoplasm] + 0.007 Arg-tRNA(Arg) [cytoplasm] + 0.02 Ser-tRNA(Ser) [cytoplasm] + 0.009 Thr-tRNA(Thr) [cytoplasm] + 0.018 Val-tRNA(Val) [cytoplasm] + 0.003 Tyr-tRNA(Tyr) [cytoplasm] + 0.424 ATP [cytoplasm] + 0.212 ATP [mitochondrion] + 0.212 H2O [mitochondrion] → 0.021 tRNA(Ala) [cytoplasm] + 0.424 GDP [cytoplasm] + 0.848 phosphate [cytoplasm] + 1.06 H+ [cytoplasm] + 0.001 tRNA(Cys) [cytoplasm] + 0.01 tRNA(Asp) [cytoplasm] + 0.011 tRNA(Glu) [cytoplasm] + 0.008 tRNA(Phe) [cytoplasm] + 0.013 tRNA(Gly) [cytoplasm] + 0.003 tRNA(His) [cytoplasm] + 0.01 tRNA(Ile) [cytoplasm] + 0.023 tRNA(Lys) [cytoplasm] + 0.028 tRNA(Leu) [cytoplasm] + 0.001 tRNA(Met) [cytoplasm] + 0.013 tRNA(Asn) [cytoplasm] + 0.008 tRNA(Pro) [cytoplasm] + 0.005 tRNA(Gln) [cytoplasm] + 0.007 tRNA(Arg) [cytoplasm] + 0.02 tRNA(Ser) [cytoplasm] + 0.009 tRNA(Thr) [cytoplasm] + 0.018 tRNA(Val) [cytoplasm] + 0.003 tRNA(Tyr) [cytoplasm] + 0.212 capacity pm_translation [cytoplasm] + 0.424 ADP [cytoplasm] + 0.0106 capacity pm_folding [cytoplasm] + 0.0106 capacity pm_tom_translocation [cytoplasm] + 0.212 ADP [mitochondrion] + 0.212 phosphate [mitochondrion] + 0.212 H+ [mitochondrion] + 0.0106 capacity pm_tim22_translocation [cytoplasm] + macromolecule YDR298C (P09457) [mitochondrial membrane] | several | - | - | -
PROD_YDR300C: production reaction for YDR300C (µmol) | 0.031 Ala-tRNA(Ala) + 0.856 GTP + 1.284 H2O + 0.003 Cys-tRNA(Cys) + 0.031 Asp-tRNA(Asp) + 0.023 Glu-tRNA(Glu) + 0.01 Phe-tRNA(Phe) + 0.032 Gly-tRNA(Gly) + 0.011 His-tRNA(His) + 0.03 Ile-tRNA(Ile) + 0.032 Lys-tRNA(Lys) + 0.049 Leu-tRNA(Leu) + 0.01 Met-tRNA(Met) + 0.025 Asn-tRNA(Asn) + 0.016 Pro-tRNA(Pro) + 0.014 Gln-tRNA(Gln) + 0.018 Arg-tRNA(Arg) + 0.021 Ser-tRNA(Ser) + 0.028 Thr-tRNA(Thr) + 0.031 Val-tRNA(Val) + 0.003 Trp-tRNA(Trp) + 0.01 Tyr-tRNA(Tyr) + 0.428 ATP → 0.031 tRNA(Ala) + 0.856 GDP + 1.284 phosphate + 1.712 H+ + 0.003 tRNA(Cys) + 0.031 tRNA(Asp) + 0.023 tRNA(Glu) + 0.01 tRNA(Phe) + 0.032 tRNA(Gly) + 0.011 tRNA(His) + 0.03 tRNA(Ile) + 0.032 tRNA(Lys) + 0.049 tRNA(Leu) + 0.01 tRNA(Met) + 0.025 tRNA(Asn) + 0.016 tRNA(Pro) + 0.014 tRNA(Gln) + 0.018 tRNA(Arg) + 0.021 tRNA(Ser) + 0.028 tRNA(Thr) + 0.031 tRNA(Val) + 0.003 tRNA(Trp) + 0.01 tRNA(Tyr) + 0.428 capacity pm_translation + 0.428 ADP + 0.0214 capacity pm_folding + macromolecule YDR300C (P32264) | cytoplasm | - | - | -
V_EC_GLU5K: GLU5K_enzyme concentration (µmol) | macromolecule YDR300C (P32264) [cytoplasm] + 150.943 fwd efficiency GLU5K_enzyme [cytoplasm] → 0.428 compartment density for c [cytoplasm] + 0.428 compartment density for cell [cell] | several | - | PRO1 | -
PROD_YDR302W: production reaction for YDR302W (µmol) | 0.009 Ala-tRNA(Ala) [cytoplasm] + 0.438 GTP [cytoplasm] + 0.657 H2O [cytoplasm] + 0.004 Cys-tRNA(Cys) [cytoplasm] + 0.009 Asp-tRNA(Asp) [cytoplasm] + 0.002 Glu-tRNA(Glu) [cytoplasm] + 0.015 Phe-tRNA(Phe) [cytoplasm] + 0.011 Gly-tRNA(Gly) [cytoplasm] + 0.004 His-tRNA(His) [cytoplasm] + 0.015 Ile-tRNA(Ile) [cytoplasm] + 0.015 Lys-tRNA(Lys) [cytoplasm] + 0.028 Leu-tRNA(Leu) [cytoplasm] + 0.004 Met-tRNA(Met) [cytoplasm] + 0.009 Asn-tRNA(Asn) [cytoplasm] + 0.012 Pro-tRNA(Pro) [cytoplasm] + 0.004 Gln-tRNA(Gln) [cytoplasm] + 0.006 Arg-tRNA(Arg) [cytoplasm] + 0.01 Ser-tRNA(Ser) [cytoplasm] + 0.018 Thr-tRNA(Thr) [cytoplasm] + 0.023 Val-tRNA(Val) [cytoplasm] + 0.007 Trp-tRNA(Trp) [cytoplasm] + 0.014 Tyr-tRNA(Tyr) [cytoplasm] + 0.219 ATP [cytoplasm] → 0.009 tRNA(Ala) [cytoplasm] + 0.438 GDP [cytoplasm] + 0.657 phosphate [cytoplasm] + 0.876 H+ [cytoplasm] + 0.004 tRNA(Cys) [cytoplasm] + 0.009 tRNA(Asp) [cytoplasm] + 0.002 tRNA(Glu) [cytoplasm] + 0.015 tRNA(Phe) [cytoplasm] + 0.011 tRNA(Gly) [cytoplasm] + 0.004 tRNA(His) [cytoplasm] + 0.015 tRNA(Ile) [cytoplasm] + 0.015 tRNA(Lys) [cytoplasm] + 0.028 tRNA(Leu) [cytoplasm] + 0.004 tRNA(Met) [cytoplasm] + 0.009 tRNA(Asn) [cytoplasm] + 0.012 tRNA(Pro) [cytoplasm] + 0.004 tRNA(Gln) [cytoplasm] + 0.006 tRNA(Arg) [cytoplasm] + 0.01 tRNA(Ser) [cytoplasm] + 0.018 tRNA(Thr) [cytoplasm] + 0.023 tRNA(Val) [cytoplasm] + 0.007 tRNA(Trp) [cytoplasm] + 0.014 tRNA(Tyr) [cytoplasm] + 0.219 capacity pm_translation [cytoplasm] + 0.219 ADP [cytoplasm] + 0.01095 capacity pm_folding [cytoplasm] + macromolecule YDR302W (Q06636) [endoplasmic reticulum] | several | - | - | -
V_EC_r_0523: r_0523_enzyme concentration (µmol) | macromolecule YDR302W (Q06636) [endoplasmic reticulum] + macromolecule YLL031C (Q07830) [endoplasmic reticulum] + 14.9194 fwd efficiency r_0523_enzyme [cytoplasm] → 1.236 compartment density for er [endoplasmic reticulum] + 1.236 compartment density for cell [cell] | several | - | GPI11 and GPI13 | -
V_EC_ETNPTIIT: ETNPTIIT_enzyme concentration (µmol) | macromolecule YDR302W (Q06636) [endoplasmic reticulum] + macromolecule YJL062W (P40367) [endoplasmic reticulum] + 13.4808 fwd efficiency ETNPTIIT_enzyme [cytoplasm] → 1.049 compartment density for er [endoplasmic reticulum] + 1.049 compartment density for cell [cell] | several | - | GPI11 and LAS21 | -
PROD_YDR305C: production reaction for YDR305C (µmol) | 0.009 Ala-tRNA(Ala) + 0.412 GTP + 0.618 H2O + 0.015 Asp-tRNA(Asp) + 0.01 Glu-tRNA(Glu) + 0.006 Phe-tRNA(Phe) + 0.013 Gly-tRNA(Gly) + 0.006 His-tRNA(His) + 0.011 Ile-tRNA(Ile) + 0.015 Lys-tRNA(Lys) + 0.022 Leu-tRNA(Leu) + 0.003 Met-tRNA(Met) + 0.01 Asn-tRNA(Asn) + 0.011 Pro-tRNA(Pro) + 0.012 Gln-tRNA(Gln) + 0.01 Arg-tRNA(Arg) + 0.012 Ser-tRNA(Ser) + 0.013 Thr-tRNA(Thr) + 0.015 Val-tRNA(Val) + 0.004 Trp-tRNA(Trp) + 0.009 Tyr-tRNA(Tyr) + 0.001 Mn(2+) + 0.206 ATP → 0.009 tRNA(Ala) + 0.412 GDP + 0.618 phosphate + 0.824 H+ + 0.015 tRNA(Asp) + 0.01 tRNA(Glu) + 0.006 tRNA(Phe) + 0.013 tRNA(Gly) + 0.006 tRNA(His) + 0.011 tRNA(Ile) + 0.015 tRNA(Lys) + 0.022 tRNA(Leu) + 0.003 tRNA(Met) + 0.01 tRNA(Asn) + 0.011 tRNA(Pro) + 0.012 tRNA(Gln) + 0.01 tRNA(Arg) + 0.012 tRNA(Ser) + 0.013 tRNA(Thr) + 0.015 tRNA(Val) + 0.004 tRNA(Trp) + 0.009 tRNA(Tyr) + 0.206 capacity pm_translation + 0.206 ADP + 0.0103 capacity pm_folding + macromolecule YDR305C (P49775) | cytoplasm | - | - | -
V_EC_r_4769: r_4769_enzyme concentration (µmol) | macromolecule YDR305C (P49775) [cytoplasm] + 2.466 fwd efficiency r_4769_enzyme [cytoplasm] → 0.206 compartment density for c [cytoplasm] + 0.206 compartment density for cell [cell] | several | - | HNT2 | -
V_EC_AP4AH: AP4AH_enzyme concentration (µmol) | macromolecule YDR305C (P49775) [cytoplasm] + 3.726 fwd efficiency AP4AH_enzyme [cytoplasm] + 3.726 rev efficiency AP4AH_enzyme [cytoplasm] → 0.206 compartment density for c [cytoplasm] + 0.206 compartment density for cell [cell] | several | - | HNT2 | -
PROD_YDR315C: production reaction for YDR315C (µmol) | 0.007 Ala-tRNA(Ala) [cytoplasm] + 0.562 GTP [cytoplasm] + 0.843 H2O [cytoplasm] + 0.009 Cys-tRNA(Cys) [cytoplasm] + 0.02 Asp-tRNA(Asp) [cytoplasm] + 0.01 Glu-tRNA(Glu) [cytoplasm] + 0.008 Phe-tRNA(Phe) [cytoplasm] + 0.008 Gly-tRNA(Gly) [cytoplasm] + 0.009 His-tRNA(His) [cytoplasm] + 0.027 Ile-tRNA(Ile) [cytoplasm] + 0.024 Lys-tRNA(Lys) [cytoplasm] + 0.035 Leu-tRNA(Leu) [cytoplasm] + 0.005 Met-tRNA(Met) [cytoplasm] + 0.027 Asn-tRNA(Asn) [cytoplasm] + 0.01 Pro-tRNA(Pro) [cytoplasm] + 0.007 Gln-tRNA(Gln) [cytoplasm] + 0.008 Arg-tRNA(Arg) [cytoplasm] + 0.015 Ser-tRNA(Ser) [cytoplasm] + 0.018 Thr-tRNA(Thr) [cytoplasm] + 0.012 Val-tRNA(Val) [cytoplasm] + 0.007 Trp-tRNA(Trp) [cytoplasm] + 0.015 Tyr-tRNA(Tyr) [cytoplasm] + 0.281 ATP [cytoplasm] → 0.007 tRNA(Ala) [cytoplasm] + 0.562 GDP [cytoplasm] + 0.843 phosphate [cytoplasm] + 1.124 H+ [cytoplasm] + 0.009 tRNA(Cys) [cytoplasm] + 0.02 tRNA(Asp) [cytoplasm] + 0.01 tRNA(Glu) [cytoplasm] + 0.008 tRNA(Phe) [cytoplasm] + 0.008 tRNA(Gly) [cytoplasm] + 0.009 tRNA(His) [cytoplasm] + 0.027 tRNA(Ile) [cytoplasm] + 0.024 tRNA(Lys) [cytoplasm] + 0.035 tRNA(Leu) [cytoplasm] + 0.005 tRNA(Met) [cytoplasm] + 0.027 tRNA(Asn) [cytoplasm] + 0.01 tRNA(Pro) [cytoplasm] + 0.007 tRNA(Gln) [cytoplasm] + 0.008 tRNA(Arg) [cytoplasm] + 0.015 tRNA(Ser) [cytoplasm] + 0.018 tRNA(Thr) [cytoplasm] + 0.012 tRNA(Val) [cytoplasm] + 0.007 tRNA(Trp) [cytoplasm] + 0.015 tRNA(Tyr) [cytoplasm] + 0.281 capacity pm_translation [cytoplasm] + 0.281 ADP [cytoplasm] + 0.01405 capacity pm_folding [cytoplasm] + macromolecule YDR315C (Q06667) [nucleus] | several | - | - | -
V_EC_r_0571: r_0571_enzyme concentration (µmol) | macromolecule YDR315C (Q06667) [nucleus] + 42.696 fwd efficiency r_0571_enzyme [cytoplasm] → 0.281 compartment density for n [nucleus] + 0.281 compartment density for cell [cell] | several | - | IPK1 | -
PROD_YDR321W: production reaction for YDR321W (µmol) | 0.023 Ala-tRNA(Ala) + 0.762 GTP + 1.143 H2O + 0.01 Cys-tRNA(Cys) + 0.023 Asp-tRNA(Asp) + 0.019 Glu-tRNA(Glu) + 0.011 Phe-tRNA(Phe) + 0.029 Gly-tRNA(Gly) + 0.007 His-tRNA(His) + 0.034 Ile-tRNA(Ile) + 0.023 Lys-tRNA(Lys) + 0.03 Leu-tRNA(Leu) + 0.007 Met-tRNA(Met) + 0.02 Asn-tRNA(Asn) + 0.02 Pro-tRNA(Pro) + 0.015 Gln-tRNA(Gln) + 0.009 Arg-tRNA(Arg) + 0.035 Ser-tRNA(Ser) + 0.019 Thr-tRNA(Thr) + 0.03 Val-tRNA(Val) + 0.017 Tyr-tRNA(Tyr) + 0.381 ATP → 0.023 tRNA(Ala) + 0.762 GDP + 1.143 phosphate + 1.524 H+ + 0.01 tRNA(Cys) + 0.023 tRNA(Asp) + 0.019 tRNA(Glu) + 0.011 tRNA(Phe) + 0.029 tRNA(Gly) + 0.007 tRNA(His) + 0.034 tRNA(Ile) + 0.023 tRNA(Lys) + 0.03 tRNA(Leu) + 0.007 tRNA(Met) + 0.02 tRNA(Asn) + 0.02 tRNA(Pro) + 0.015 tRNA(Gln) + 0.009 tRNA(Arg) + 0.035 tRNA(Ser) + 0.019 tRNA(Thr) + 0.03 tRNA(Val) + 0.017 tRNA(Tyr) + 0.381 capacity pm_translation + 0.381 ADP + 0.01905 capacity pm_folding + macromolecule YDR321W (P38986) | cytoplasm | - | - | -
V_EC_ASNN: ASNN_enzyme concentration (µmol) | macromolecule YDR321W (P38986) [cytoplasm] + 55.368 fwd efficiency ASNN_enzyme [cytoplasm] → 0.381 compartment density for c [cytoplasm] + 0.381 compartment density for cell [cell] | several | - | ASP1 | -
PROD_YDR322C_A: production reaction for YDR322C-A (µmol) | 0.009 Ala-tRNA(Ala) [cytoplasm] + 0.192 GTP [cytoplasm] + 0.384 H2O [cytoplasm] + 0.001 Cys-tRNA(Cys) [cytoplasm] + 0.004 Asp-tRNA(Asp) [cytoplasm] + 0.011 Glu-tRNA(Glu) [cytoplasm] + 0.005 Phe-tRNA(Phe) [cytoplasm] + 0.003 Gly-tRNA(Gly) [cytoplasm] + 0.001 His-tRNA(His) [cytoplasm] + 0.003 Ile-tRNA(Ile) [cytoplasm] + 0.011 Lys-tRNA(Lys) [cytoplasm] + 0.011 Leu-tRNA(Leu) [cytoplasm] + 0.002 Met-tRNA(Met) [cytoplasm] + 0.007 Asn-tRNA(Asn) [cytoplasm] + 0.004 Pro-tRNA(Pro) [cytoplasm] + 0.002 Gln-tRNA(Gln) [cytoplasm] + 0.003 Arg-tRNA(Arg) [cytoplasm] + 0.005 Ser-tRNA(Ser) [cytoplasm] + 0.003 Thr-tRNA(Thr) [cytoplasm] + 0.008 Val-tRNA(Val) [cytoplasm] + 0.003 Tyr-tRNA(Tyr) [cytoplasm] + 0.192 ATP [cytoplasm] + 0.096 ATP [mitochondrion] + 0.096 H2O [mitochondrion] → 0.009 tRNA(Ala) [cytoplasm] + 0.192 GDP [cytoplasm] + 0.384 phosphate [cytoplasm] + 0.48 H+ [cytoplasm] + 0.001 tRNA(Cys) [cytoplasm] + 0.004 tRNA(Asp) [cytoplasm] + 0.011 tRNA(Glu) [cytoplasm] + 0.005 tRNA(Phe) [cytoplasm] + 0.003 tRNA(Gly) [cytoplasm] + 0.001 tRNA(His) [cytoplasm] + 0.003 tRNA(Ile) [cytoplasm] + 0.011 tRNA(Lys) [cytoplasm] + 0.011 tRNA(Leu) [cytoplasm] + 0.002 tRNA(Met) [cytoplasm] + 0.007 tRNA(Asn) [cytoplasm] + 0.004 tRNA(Pro) [cytoplasm] + 0.002 tRNA(Gln) [cytoplasm] + 0.003 tRNA(Arg) [cytoplasm] + 0.005 tRNA(Ser) [cytoplasm] + 0.003 tRNA(Thr) [cytoplasm] + 0.008 tRNA(Val) [cytoplasm] + 0.003 tRNA(Tyr) [cytoplasm] + 0.096 capacity pm_translation [cytoplasm] + 0.192 ADP [cytoplasm] + 0.0048 capacity pm_folding [cytoplasm] + 0.0048 capacity pm_tom_translocation [cytoplasm] + 0.096 ADP [mitochondrion] + 0.096 phosphate [mitochondrion] + 0.096 H+ [mitochondrion] + 0.0048 capacity pm_tim22_translocation [cytoplasm] + macromolecule YDR322C-A (P81449) [mitochondrial membrane] | several | - | - | -
PROD_YDR322W: production reaction for YDR322W (µmol) | 0.016 Ala-tRNA(Ala) [cytoplasm] + 0.734 GTP [cytoplasm] + 1.468 H2O [cytoplasm] + 0.001 Cys-tRNA(Cys) [cytoplasm] + 0.021 Asp-tRNA(Asp) [cytoplasm] + 0.02 Glu-tRNA(Glu) [cytoplasm] + 0.018 Phe-tRNA(Phe) [cytoplasm] + 0.01 Gly-tRNA(Gly) [cytoplasm] + 0.007 His-tRNA(His) [cytoplasm] + 0.027 Ile-tRNA(Ile) [cytoplasm] + 0.03 Lys-tRNA(Lys) [cytoplasm] + 0.033 Leu-tRNA(Leu) [cytoplasm] + 0.006 Met-tRNA(Met) [cytoplasm] + 0.026 Asn-tRNA(Asn) [cytoplasm] + 0.025 Pro-tRNA(Pro) [cytoplasm] + 0.015 Gln-tRNA(Gln) [cytoplasm] + 0.024 Arg-tRNA(Arg) [cytoplasm] + 0.028 Ser-tRNA(Ser) [cytoplasm] + 0.016 Thr-tRNA(Thr) [cytoplasm] + 0.023 Val-tRNA(Val) [cytoplasm] + 0.006 Trp-tRNA(Trp) [cytoplasm] + 0.015 Tyr-tRNA(Tyr) [cytoplasm] + 0.734 ATP [cytoplasm] + 0.367 ATP [mitochondrion] + 0.367 H2O [mitochondrion] → 0.016 tRNA(Ala) [cytoplasm] + 0.734 GDP [cytoplasm] + 1.468 phosphate [cytoplasm] + 1.835 H+ [cytoplasm] + 0.001 tRNA(Cys) [cytoplasm] + 0.021 tRNA(Asp) [cytoplasm] + 0.02 tRNA(Glu) [cytoplasm] + 0.018 tRNA(Phe) [cytoplasm] + 0.01 tRNA(Gly) [cytoplasm] + 0.007 tRNA(His) [cytoplasm] + 0.027 tRNA(Ile) [cytoplasm] + 0.03 tRNA(Lys) [cytoplasm] + 0.033 tRNA(Leu) [cytoplasm] + 0.006 tRNA(Met) [cytoplasm] + 0.026 tRNA(Asn) [cytoplasm] + 0.025 tRNA(Pro) [cytoplasm] + 0.015 tRNA(Gln) [cytoplasm] + 0.024 tRNA(Arg) [cytoplasm] + 0.028 tRNA(Ser) [cytoplasm] + 0.016 tRNA(Thr) [cytoplasm] + 0.023 tRNA(Val) [cytoplasm] + 0.006 tRNA(Trp) [cytoplasm] + 0.015 tRNA(Tyr) [cytoplasm] + 0.367 capacity pm_translation [cytoplasm] + 0.734 ADP [cytoplasm] + 0.01835 capacity pm_folding [cytoplasm] + 0.01835 capacity pm_tom_translocation [cytoplasm] + 0.367 ADP [mitochondrion] + 0.367 phosphate [mitochondrion] + 0.367 H+ [mitochondrion] + 0.01835 capacity pm_tim23_translocation [cytoplasm] + macromolecule YDR322W (Q06678) [mitochondrion] | several | - | - | -
PROD_YDR331W: production reaction for YDR331W (µmol) | 0.023 Ala-tRNA(Ala) [cytoplasm] + 0.822 GTP [cytoplasm] + 1.233 H2O [cytoplasm] + 0.004 Cys-tRNA(Cys) [cytoplasm] + 0.037 Asp-tRNA(Asp) [cytoplasm] + 0.021 Glu-tRNA(Glu) [cytoplasm] + 0.025 Phe-tRNA(Phe) [cytoplasm] + 0.012 Gly-tRNA(Gly) [cytoplasm] + 0.014 His-tRNA(His) [cytoplasm] + 0.03 Ile-tRNA(Ile) [cytoplasm] + 0.02 Lys-tRNA(Lys) [cytoplasm] + 0.039 Leu-tRNA(Leu) [cytoplasm] + 0.011 Met-tRNA(Met) [cytoplasm] + 0.029 Asn-tRNA(Asn) [cytoplasm] + 0.009 Pro-tRNA(Pro) [cytoplasm] + 0.011 Gln-tRNA(Gln) [cytoplasm] + 0.016 Arg-tRNA(Arg) [cytoplasm] + 0.034 Ser-tRNA(Ser) [cytoplasm] + 0.027 Thr-tRNA(Thr) [cytoplasm] + 0.025 Val-tRNA(Val) [cytoplasm] + 0.004 Trp-tRNA(Trp) [cytoplasm] + 0.02 Tyr-tRNA(Tyr) [cytoplasm] + 0.411 ATP [cytoplasm] → 0.023 tRNA(Ala) [cytoplasm] + 0.822 GDP [cytoplasm] + 1.233 phosphate [cytoplasm] + 1.644 H+ [cytoplasm] + 0.004 tRNA(Cys) [cytoplasm] + 0.037 tRNA(Asp) [cytoplasm] + 0.021 tRNA(Glu) [cytoplasm] + 0.025 tRNA(Phe) [cytoplasm] + 0.012 tRNA(Gly) [cytoplasm] + 0.014 tRNA(His) [cytoplasm] + 0.03 tRNA(Ile) [cytoplasm] + 0.02 tRNA(Lys) [cytoplasm] + 0.039 tRNA(Leu) [cytoplasm] + 0.011 tRNA(Met) [cytoplasm] + 0.029 tRNA(Asn) [cytoplasm] + 0.009 tRNA(Pro) [cytoplasm] + 0.011 tRNA(Gln) [cytoplasm] + 0.016 tRNA(Arg) [cytoplasm] + 0.034 tRNA(Ser) [cytoplasm] + 0.027 tRNA(Thr) [cytoplasm] + 0.025 tRNA(Val) [cytoplasm] + 0.004 tRNA(Trp) [cytoplasm] + 0.02 tRNA(Tyr) [cytoplasm] + 0.411 capacity pm_translation [cytoplasm] + 0.411 ADP [cytoplasm] + 0.02055 capacity pm_folding [cytoplasm] + macromolecule YDR331W (P49018) [endoplasmic reticulum] | several | - | - | -